Cholesterol metabolism in Actinobacillus pleuropneumoniae serovar 10 str D13039
Subsystem of AGORA2 Actinobacillus pleuropneumoniae serovar 10 str D13039, a genome-scale metabolic model of Actinobacillus pleuropneumoniae serovar 10 str D13039, version 2.01. It holds 5 reactions and 4 genes.

reaction | equation | compartment | EC | gene rule | PMID
DMATT: Dimethylallyltranstransferase | Dimethylallyl diphosphate + Isopentenyl diphosphate => Geranyl diphosphate + Diphosphate | cytosol | 2.5.1.1 | APPSER10_RS04175 and unknown gene and APPSER10_RS10345 and unknown gene | -
GRTT: Geranyltranstransferase | Geranyl diphosphate + Isopentenyl diphosphate => Farnesyl diphosphate + Diphosphate | cytosol | 2.5.1.10 | (APPSER10_RS10345 and unknown gene and APPSER10_RS04175 and unknown gene) or APPSER10_RS04175 | -
FRTT: Farnesyltranstransferase | Farnesyl diphosphate + Isopentenyl diphosphate => 2-trans,6-trans,10-trans-geranylgeranyl diphosphate(3-) + Diphosphate | cytosol | 2.5.1.29 | APPSER10_RS10345 | -
FT: Farnesyltranstransferase (Trans, Trans, Cis-Geranylgeranyl Diphosphate-Generating) | Farnesyl diphosphate + Isopentenyl diphosphate => Diphosphate + trans,trans,cis-Geranylgeranyl diphosphate | cytosol | 2.5.1.- | APPSER10_RS02270 | -
SQLE: Squalene epoxidase (nad[c]) | H+ + NADH + O2 + squalene => (S)-2,3-epoxysqualene + H2O + NAD+ | cytosol | - | sodA [WP_005596109.1] | -

Genes: APPSER10_RS04175, APPSER10_RS10345, APPSER10_RS02270, sodA